AGORA2 Pseudomonas psychrophila HA 4: Urea cycle
Organism: Pseudomonas psychrophila HA 4
7 reactions and 8 genes.
Reactions are grouped by the subsystem they have in other AGORA2 strains.

reaction | equation | compartment | EC | gene rule | PMID
ACGS: N-acetylglutamate synthase | Acetyl-CoA + L-glutamate -> N-acetyl-L-glutamate(2-) + Coenzyme A + proton | cytoplasm | 2.3.1.1 | B347_RS0113465 or B347_RS0121320 | -
ACODAr: Acetylornithine deacetylase, reversible | N(2)-acetyl-L-ornithine + Water <-> Acetate + Ornithine | cytoplasm | 3.5.1.14, 3.5.1.16 | B347_RS0121325 | -
OCBT: ornithine carbamoyltransferase | Carbamoyl phosphate + Ornithine <-> L-citrulline + proton + hydrogenphosphate | cytoplasm | 2.1.3.3 | B347_RS0119620 or B347_RS0117555 | -
AGPR: N-acetyl-g-glutamyl-phosphate reductase | 2-acetamido-5-oxopentanoate + Nicotinamide adenine dinucleotide phosphate + hydrogenphosphate <-> N-acetyl-L-gamma-glutamyl phosphate(3-) + proton + Nicotinamide adenine dinucleotide phosphate - reduced | cytoplasm | 1.2.1.38 | B347_RS0111560 | -
ARGN: Arginase | L-arginine + Water -> Ornithine + Urea | cytoplasm | 3.5.3.1 | B347_RS0117480 | -
G5SADs: L-Glutamate 5-Semialdehyde Dehydratase (Spontaneous) | L-Glutamate 5-semialdehyde -> 1-Pyrroline-5-carboxylate + Water + proton | cytoplasm | - | - | -
SPMS: Spermidine Synthase | S-Adenosylmethioninamine + Putrescine -> 5-Methylthioadenosine + proton + Spermidine | cytoplasm | 2.5.1.16 | B347_RS0100955 | -